Organism: Rattus norvegicus
Category: Metabolic

Description:
A triglyceride (TG, triacylglycerol, TAG, or triacylglyceride) is an ester derived from glycerol and three fatty acids. Triglycerides are the main constituents of body fat in humans and other animals, as well as vegetable fat. They are also present in the blood to enable the bidirectional transference of adipose fat and blood glucose from the liver, and are a major component of human skin oils (Wikipedia). De novo biosynthesis of triglycerides is also known as the phosphatidic acid pathway, and it is mainly associated with the liver and adipose tissue. All membrane-localized enzymes are coloured dark green in the image. First, dihydroxyacetone phosphate (or glycerone phosphate) from glycolysis is used by the cytosolic enzyme glycerol-3-phosphate dehydrogenase [NAD(+)] to synthesize sn-glycerol 3-phosphate. Second, the mitochondrial outer membrane enzyme glycerol-3-phosphate acyltransferase esterifies an acyl-group to the sn-1 position of sn-glycerol 3-phosphate to form 1-acyl-sn-glycerol 3-phosphate (lysophosphatidic acid or LPA). The next three steps are localized to the endoplasmic reticulum membrane. The enzyme 1-acyl-sn-glycerol-3-phosphate acyltransferase converts LPA into phosphatidic acid (1,2-diacyl-sn-glycerol 3-phosphate) by esterifying an acyl-group to the sn-2 position of the glycerol backbone. Next, magnesium-dependent phosphatidate phosphatase catalyzes the conversion of phosphatidic acid into diacylglycerol. Last, the enzyme diacylglycerol O-acyltransferase synthesizes triacylglycerol from diacylglycerol and a fatty acyl-CoA.

Proteins:
Glycerol-3-phosphate dehydrogenase [NAD(+)] (Gpd1l, D3ZAP9); Glycerol-3-phosphate acyltransferase 2, mitochondrial (Gpat2, D3ZI76); 1-acylglycerol-3-phosphate O-acyltransferase 1; Lipin 2; Diacylglycerol O-acyltransferase 1 (Dgat1, Q9ERM3)

Metabolites:
Coenzyme A; DG(20:0/i-13:0/0:0); Dihydroxyacetone phosphate; Eicosanoyl-CoA; Glycerol 3-phosphate; Hydrogen Ion; Isoheneicosanoyl-CoA; Isotridecanoyl-CoA; LPA(20:0/0:0); NAD; NADH; PA(20:0/i-13:0); Phosphate; TG(20:0/i-13:0/i-21:0); Water

Reactions and transport:
1. NADH + Dihydroxyacetone phosphate + Hydrogen Ion => NAD + Glycerol 3-phosphate; catalyst: Glycerol-3-phosphate dehydrogenase [NAD(+)], cytoplasmic (Gpd1l)
2. Eicosanoyl-CoA + Glycerol 3-phosphate => Coenzyme A + LPA(20:0/0:0); catalyst: Glycerol-3-phosphate acyltransferase 2, mitochondrial (Gpat2)
3. Transport: LPA(20:0/0:0) [Mitochondrial Outer Membrane] => LPA(20:0/0:0) [Endoplasmic Reticulum Membrane]
4. LPA(20:0/0:0) + Isotridecanoyl-CoA => Coenzyme A + PA(20:0/i-13:0); catalyst: 1-acylglycerol-3-phosphate O-acyltransferase 1
5. Water + PA(20:0/i-13:0) => DG(20:0/i-13:0/0:0) + Phosphate; catalyst: Lipin 2
6. DG(20:0/i-13:0/0:0) + Isoheneicosanoyl-CoA => Coenzyme A + TG(20:0/i-13:0/i-21:0); catalyst: Diacylglycerol O-acyltransferase (Dgat1)

Linked pathways:
Glycolysis via Dihydroxyacetone phosphate

Pathway: De Novo Triacylglycerol Biosynthesis TG(20:0/i-13:0/i-21:0) (SMP0105672, PW106713)